One subsystem of NT5005 (franciscozorrilla/melanie_screen_GEMs), a genome-scale metabolic model of an organism or community that the file does not name: 4 reactions and 4 genes.
The model file names no subsystems; reactions are grouped by the subsystem or pathway that their identifiers have in BiGG, VMH, KEGG or MetaCyc, so a group may be only a fragment of its pathway.

1. Malic enzyme (NAD), EC 1.1.1.39
   L-Malate + NAD+ → CO2 + NADH + Pyruvate  (cytosol)
   Genes: NZ_CP022413_2_1300

2. Malic enzyme (NADP), EC 1.1.1.40
   L-Malate + NADP+ → CO2 + NADPH + Pyruvate  (cytosol)
   Genes: NZ_CP022413_2_1300 or NZ_CP022413_2_358

3. Inorganic diphosphatase, EC 3.6.1.1
   H2O + Diphosphate → H+ + 2 Phosphate  (cytosol)
   Genes: NZ_CP022413_2_111

4. Phosphoenolpyruvate carboxykinase, EC 4.1.1.49
   ATP + Oxaloacetate → ADP + CO2 + Phosphoenolpyruvate  (cytosol)
   Genes: NZ_CP022413_2_1201

Genes: NZ_CP022413_2_1300, NZ_CP022413_2_358, NZ_CP022413_2_111, NZ_CP022413_2_1201

Subsystem: Anaplerotic Reactions